KBase model GCF_000012885.1: Glycerolipid metabolism
Organism: Syntrophotalea carbinolica DSM 2380
3 reactions and 12 genes.
The model file names no subsystems; reactions are grouped by the subsystem or pathway that their identifiers have in BiGG, VMH, KEGG or MetaCyc, so a group may be only a fragment of its pathway.

reaction | equation | compartment | EC | gene rule | PMID
rxn00763_c0: Glycerol:NAD+ oxidoreductase | NAD + Glycerol <=> NADH + H+ + D-Glyceraldehyde | cytosol | 1.1.1.-, 1.1.1.1, 1.1.1.21 | PCAR_RS13665 and PCAR_RS01910 and PCAR_RS08890 and PCAR_RS07065 and PCAR_RS15435 and PCAR_RS01920 and PCAR_RS15450 and PCAR_RS14970 and PCAR_RS01890 and PCAR_RS15430 | -
rxn01286_c0: D-Glyceraldehyde:NAD+ oxidoreductase | H2O + NAD + D-Glyceraldehyde => NADH + 2 H+ + Glycerate | cytosol | 1.2.1.3 | PCAR_RS09490 | -
rxn02235_c0: propane-1,3-diol:NAD+ 1-oxidoreductase | NAD + 1,3-Propanediol <=> NADH + H+ + 3-Hydroxypropanal | cytosol | 1.1.1.202 | PCAR_RS13690 | -